Citrobacter_youngae_Metacyc (JunGeng/Microbiota-D3): thiazole biosynthesis II (aerobic bacteria)
Organism: Citrobacter youngae
4 reactions and 4 genes.

- L-cysteine + -Cys- => L-alanine + C15812 in the system. cysteine desulfurase;L-cysteine:[protein cysteine] sulfurtransferase, encoded by WP_003037677.1.
- D-glyceraldehyde 3-phosphate + H+ + pyruvate => CO2 + 1-deoxy-D-xylulose 5-phosphate in the system. 1-deoxy-D-xylulose-5-phosphate synthase;1-deoxy-D-xylulose 5-phosphate synthase;1-deoxyxylulose-5-phosphate synthase (EC 2.2.1.7), encoded by WP_124021497.1.
- 2-iminoacetate + 1-deoxy-D-xylulose 5-phosphate + C-terminal Gly-NH-CH(2)-C(O)SH residue => 2-[(2R,5Z)-2-carboxy-4-methylthiazol-5(2H)-ylidene]ethyl phosphate + C-terminal Gly-Gly residue + 2 H2O in the system. thiazole synthase;1-deoxy-D-xylulose 5-phosphate:thiol sulfurtransferase (EC 2.8.1.10), encoded by WP_124021398.1. PMID 14567704.
- ATP + H+ + C-terminal Gly-Gly residue => Adenylated-ThiS-Proteins + diphosphate in the system. [sulfur-carrier protein ThiS] adenylyltransferase;ThiS adenylyltransferase (EC 2.7.7.73), encoded by WP_124021400.1.

Genes: WP_003037677.1, WP_124021497.1, WP_124021398.1, WP_124021400.1